AGORA2 Campylobacter coli 1891: genome-scale metabolic model of Campylobacter coli 1891 (version 2.01)
AGORA2 reconstructs the metabolism of human-associated microbes: drafts from KBase/ModelSEED refined with the DEMETER pipeline (Heinken et al. 2023, PMID 36658342).

The model has 1370 reactions, 1386 metabolites and 662 genes. Metabolites by compartment: cytosol 1152, extracellular space 117, periplasm 117.

Subsystems (reactions, genes):
- Transport, periplasmatic: 225, 0
- Glycerophospholipid metabolism: 136, 35
- Exchange/demand reaction: 129, 100
- Fatty acid synthesis: 100, 7
- Nucleotide interconversion: 51, 32
- Lipopolysaccharide biosynthesis: 31, 19
- Arginine and proline metabolism: 28, 31
- Folate metabolism: 27, 21
- Cell wall biosynthesis: 25, 27
- Xenobiotics metabolism: 25, 18
- Valine, leucine, and isoleucine metabolism: 23, 15
- Glycolysis/gluconeogenesis: 21, 22
- Reactions with no subsystem: 21, 8
- Methionine and cysteine metabolism: 19, 18
- Citric acid cycle: 18, 20
- Ubiquinone and other terpenoid-quinone biosynthesis: 18, 8
- Peptide metabolism: 18, 2
- Glycine, serine, alanine, and threonine metabolism: 16, 17
- Biotin metabolism: 15, 6
- Histidine metabolism: 15, 15
- Lysine metabolism: 14, 17
- Pyruvate metabolism: 14, 16
- Tryptophan metabolism: 13, 18
- Flavonoid, isoflavonoid, and polyphenol metabolism: 13, 8
- CoA synthesis: 12, 11
- Propanoate metabolism: 12, 19
- Vitamin B6 metabolism: 12, 11
- Terpenoid backbone biosynthesis: 12, 8
- NAD metabolism: 12, 11
- Purine synthesis: 11, 14
- Vitamin B2 metabolism: 11, 9
- Phenylalanine metabolism: 11, 13
- Purine catabolism: 10, 6
- Miscellaneous: 10, 12
- Vitamin B12 metabolism: 10, 1
- Aminosugar metabolism: 10, 11
- Alanine and aspartate metabolism: 10, 13
- Glutamate metabolism: 10, 12
- Pentose phosphate pathway: 10, 9
- Pyrimidine catabolism: 9, 6
- Sulfur metabolism: 9, 11
- Thiamine metabolism: 9, 9
- Pyrimidine synthesis: 9, 12
- Urea cycle: 8, 7
- Heme synthesis: 8, 9
- Glyoxylate and dicarboxylate metabolism: 8, 9
- Beta-alanine metabolism: 7, 9
- Glutathione metabolism: 7, 4
- Pentose and glucuronate interconversions: 7, 9
- Fructose and mannose metabolism: 7, 6
- Nucleotide sugar metabolism: 6, 11
- Tyrosine metabolism: 5, 8
- Inositol phosphate metabolism: 5, 6
- Unassigned: 5, 4
- N-glycan degradation: 4, 4
- Atrazine degradation: 4, 3
- Phenylpropanoid biosynthesis: 4, 2
- Drug metabolism: 4, 2
- Galactose metabolism: 4, 9
- Cholesterol metabolism: 4, 3
- O-glycan degradation: 4, 1
- Vitamin A metabolism: 4, 5
- Bile acid metabolism: 3, 1
- Tetrahydrobiopterin metabolism: 3, 3
- Squalene and cholesterol synthesis: 3, 3
- Methane metabolism: 3, 2
- Others: 3, 4
- ROS detoxification: 3, 8
- Benzoate degradation: 2, 2
- Aminobenzoate degradation: 2, 5
- Fatty acid oxidation: 2, 5
- Nucleotide salvage pathway: 2, 4
- Ascorbate and aldarate metabolism: 2, 3
- tRNA Charging: 2, 3
- Geraniol degradation: 2, 3
- Taurine and hypotaurine metabolism: 2, 4
- Histone phosphorylation: 2, 4
- Limonene and pinene degradation: 2, 2
- Plant polysaccharide degradation: 1, 1
- Steroid metabolism: 1, 1
- Zeatin biosynthesis: 1, 1
- Transport, extracellular: 1, 0
- C5-branched dibasic acid metabolism: 1, 1
- Toluene degradation: 1, 1
- Naphthalene degradation: 1, 1
- Oxidative phosphorylation: 1, 2
- Carbon fixation in photosynthetic organisms: 1, 1
- Starch and sucrose metabolism: 1, 3
- Isoquinoline alkaloid biosynthesis: 1, 1
- Selenoamino acid metabolism: 1, 1
- Bile acid synthesis: 1, 2